One subsystem of Path2Models BMID000000142207, a genome-scale metabolic model of Anabaena sp. 90: 4 reactions and 8 genes.
The model assigns no subsystems; reactions are grouped by the KEGG pathway of their KEGG reaction, so a group may be only a fragment of its pathway. Arrows are two-way because the pipeline did not curate directions.

1. dTDP-6-deoxy-L-talose:NADP+ 4-oxidoreductase, EC 1.1.1.133, 1.1.1.134
   H(+) + dTDP-4-dehydro-6-deoxy-L-mannose(2-) + NADPH <=> NADP(+) + dTDP-6-deoxy-beta-L-mannose  (intracellular)
   Genes: ANA_C12488 or ANA_C12538 or ANA_C13413

2. dTDP-4-dehydro-6-deoxy-D-glucose 3,5-epimerase, EC 5.1.3.13
   dTDP-4-dehydro-6-deoxy-L-mannose(2-) <=> dTDP-4-dehydro-6-deoxy-alpha-D-glucose  (intracellular)
   Genes: ANA_C10029 or ANA_C12539

3. dTDPglucose 4,6-hydro-lyase, EC 4.2.1.46
   H2O + dTDP-4-dehydro-6-deoxy-alpha-D-glucose <=> dTDP-alpha-D-glucose  (intracellular)
   Genes: ANA_C13178 or ANA_C13299

4. dTTP:alpha-D-glucose-1-phosphate thymidylyltransferase, EC 2.7.7.24, 2.7.7.33
   H(+) + diphosphate(3-) + dTDP-alpha-D-glucose <=> H(+) + dTTP(3-) + alpha-D-glucose 1-phosphate(2-)  (intracellular)
   Genes: ANA_C12537

Genes: ANA_C12488, ANA_C12538, ANA_C13413, ANA_C10029, ANA_C12539, ANA_C13178, ANA_C13299, ANA_C12537

Subsystem: Polyketide sugar unit biosynthesis